Magnetospirillum magneticum AMB-1 SEED model (ModelSEED/ProjectNotebooks): Coenzyme B12 biosynthesis
Organism: Paramagnetospirillum magneticum
28 reactions and 19 genes.

1. ATP:cobinamide Cobeta-adenosyltransferase, EC 2.5.1.17
   ATP + Cobinamide ⇌ Triphosphate + Adenosyl cobinamide  (cytosol)
   Genes: (peg.3500) or (peg.4030)

2. ATP:cob(I)yrinic acid-a,c-diamide Cobeta-adenosyltransferase, EC 2.5.1.17
   ATP + Cob(I)yrinate diamide ⇌ Triphosphate + Adenosyl cobyrinate diamide  (cytosol)
   Genes: (peg.3500) or (peg.4030)

3. cob(I)alamin adenosyltransferase, EC 2.5.1.17
   ATP + Cbl ⇌ Calomide + Triphosphate  (cytosol)
   Genes: (peg.3500) or (peg.4030)

4. Adenosyl cobinamide kinase, EC 2.7.1.156
   ATP + Adenosyl cobinamide ⇌ ADP + H+ + Adenosyl cobinamide phosphate  (cytosol)
   Genes: peg.3982

5. adenosylcobyric acid:(R)-1-aminopropan-2-yl phosphate ligase, EC 6.3.1.10
   ATP + (R)-1-Aminopropan-2-yl phosphate + Adenosylcobyric acid ⇌ ADP + Phosphate + 2 H+ + Adenosyl cobinamide phosphate  (cytosol)
   Genes: peg.293

6. rxn04413, EC 2.7.1.156
   GTP + Adenosyl cobinamide ⇌ GDP + H+ + Adenosyl cobinamide phosphate  (cytosol)
   Genes: peg.3982

7. adenosylcobyric acid:(R)-1-aminopropan-2-ol ligase (ADP-forming), EC 6.3.1.10
   ATP + 1-Aminopropan-2-ol + Adenosylcobyric acid ⇌ ADP + Phosphate + H+ + Adenosyl cobinamide  (cytosol)
   Genes: peg.293

8. precorrin-6Y:NADP+ oxidoreductase, EC 1.3.1.54
   NADP + Precorrin 6B ⇌ NADPH + H+ + Precorrin 6A  (cytosol)
   Genes: peg.2337

9. S-Adenosyl-L-methionine:1-precorrin-6Y C5,15-methyltransferase, EC 2.1.1.132
   2 S-Adenosyl-L-methionine + Precorrin 6B ⇌ CO2 + 2 S-Adenosyl-homocysteine + 2 H+ + Precorrin 8  (cytosol)
   Genes: peg.296

10. rxn07587, EC 2.1.1.195
   S-Adenosyl-L-methionine + Cobalt-precorrin 5B ⇌ S-Adenosyl-homocysteine + H+ + Cobalt-precorrin 6  (cytosol)
   Genes: peg.2338

11. S-adenosyl-L-methionine:precorrin-4 C11 methyltransferase, EC 2.1.1.133
   S-Adenosyl-L-methionine + Precorrin 4 ⇌ S-Adenosyl-homocysteine + H+ + Precorrin 5  (cytosol)
   Genes: peg.481

12. rxn07588, EC 2.1.1.-, 2.1.1.132
   S-Adenosyl-L-methionine + Cobalt-precorrin 6B ⇌ S-Adenosyl-homocysteine + H+ + Cobalt-precorrin 7  (cytosol)
   Genes: peg.296

13. cobalt-precorrin-4 methyltransferase, EC 2.1.1.133
   S-Adenosyl-L-methionine + Cobalt-precorrin 4 ⇌ S-Adenosyl-homocysteine + Cobalt-precorrin 5  (cytosol)
   Genes: peg.481

14. S-Adenosyl-L-methionine:precorrin-4 C20-methyltransferase, EC 2.1.1.130
   S-Adenosyl-L-methionine + H+ + Precorrin 2 ⇌ S-Adenosyl-homocysteine + Precorrin 3A  (cytosol)
   Genes: peg.297

15. rxn07589, EC 2.1.1.196
   S-Adenosyl-L-methionine + Cobalt-precorrin 7 ⇌ CO2 + S-Adenosyl-homocysteine + Cobalt-precorrin 8  (cytosol)
   Genes: peg.296

16. precorrin-3B C17-methyltransferase, EC 2.1.1.131
   S-Adenosyl-L-methionine + Cobalt-precorrin 3 ⇌ S-Adenosyl-homocysteine + H+ + Cobalt-precorrin 4  (cytosol)
   Genes: peg.298

17. S-adenosyl-L-methionine:cobalt-factor-II C20-methyltransferase, EC 2.1.1.151
   S-Adenosyl-L-methionine + Cobalt-precorrin 2 ⇌ S-Adenosyl-homocysteine + H+ + Cobalt-precorrin 3  (cytosol)
   Genes: peg.297

18. S-Adenosyl-L-methionine:precorrin-3B C17-methyltransferase, EC 2.1.1.131
   S-Adenosyl-L-methionine + Precorrin 3B ⇌ S-Adenosyl-homocysteine + 2 H+ + Precorrin 4  (cytosol)
   Genes: peg.298

19. precorrin-8X methylmutase, EC 5.4.1.2
   Cobalt-precorrin 8 ⇌ Cobyrinate  (cytosol)
   Genes: peg.295

20. rxn06979, EC 6.3.1.-
   2 H2O + 2 ATP + 2 L-Glutamine + Cobyrinate ⇌ 2 ADP + 2 Phosphate + 2 L-Glutamate + 2 H+ + Cob(II)yrinate diamide  (cytosol)
   Genes: peg.485

21. Hydrogenobyrinate  <=> Hydrogenobyrinate a,c diamide
   H2O + 2 ATP + 2 L-Glutamine + Hydrogenobyrinate ⇌ 2 ADP + PPi + 2 L-Glutamate + Hydrogenobyrinate diamide  (cytosol)
   Genes: peg.485

22. cobaltochelatase, EC 6.6.1.2
   H2O + ATP + Co2+ + Hydrogenobyrinate diamide ⇌ ADP + Phosphate + 2 H+ + Cob(II)yrinate diamide  (cytosol)
   Genes: peg.3510 and peg.3511

23. cob(II)yrinic acid-a,c-diamide:FMN oxidoreductase, EC 1.16.8.1
   flavin_mononucleotide reduced_C17H22N4O9P + 2 Cob(II)yrinate diamide ⇌ FMN + 2 H+ + 2 Cob(I)yrinate diamide  (cytosol)
   Genes: peg.1087

24. rxn07586, EC 3.7.1.12
   H2O + Cobalt-precorrin 5 ⇌ H+ + Acetaldehyde + Cobalt-precorrin 5B  (cytosol)
   Genes: peg.298

25. precorrin-6A reductase, EC 1.3.1.54
   NADPH + H+ + Cobalt-precorrin 6 ⇌ NADP + Cobalt-precorrin 6B  (cytosol)
   Genes: peg.2337

26. Precorrin 8X 11,12-methylmutase, EC 5.4.1.2
   H+ + Precorrin 8 ⇌ Hydrogenobyrinate  (cytosol)
   Genes: peg.295

27. S-Adenosyl-L-methionine:uroporphyrin-III C-methyltransferase, EC 1.3.1.76
   NAD + Precorrin 2 ⇌ NADH + H+ + Sirohydrochlorin  (cytosol)
   Genes: (peg.1251) or (peg.3011) or (peg.482)

28. sirohydrochlorin cobalt-lyase, EC 4.99.1.3
   2 H+ + Co2+ + Sirohydrochlorin ⇌ Cobalt-precorrin 2  (cytosol)
   Genes: peg.294

Genes: peg.3500, peg.4030, peg.2338, peg.2337, peg.3982, peg.298, peg.293, peg.485, peg.296, peg.1087, peg.481, peg.297, peg.3510, peg.3511, peg.295, peg.294, peg.1251, peg.3011, peg.482